One subsystem of 1031746.3 (emmamglass/PATHGENN), a genome-scale metabolic model of Campylobacter hyointestinalis subsp. hyointestinalis LMG 9260: 7 reactions and 7 genes.
The model file names no subsystems; reactions are grouped by the subsystem or pathway that their identifiers have in BiGG, VMH, KEGG or MetaCyc, so a group may be only a fragment of its pathway.
The model names genes by KEGG entries, such as mbd:MEBOL_006868. These are probably homologs, not this organism's own genes.

reaction | equation | compartment | EC | gene rule | PMID
S-Adenosyl-L-Methionine:Malonyl-Coa O-Methyltransferase | Malonyl-CoA + S-Adenosyl-L-methionine ⇌ Malonyl-CoA methyl ester + S-Adenosyl-homocysteine | cytosol | 2.1.1.197 | mbd:MEBOL_006868 or chyo:CHH_0387 | -
Pimelyl-[Acyl-Carrier Protein] Methyl Ester Hydrolase | O-[S-(6-methoxycarbonylhexanoyl)pantetheine-4'-phosphoryl]-L-serine(1-) residue + H2O ⇌ 7-Hydroxy-7-oxoheptanoyl-[acyl-carrier protein] + Methanol | cytosol | 3.1.1.85 | chyo:CHH_0388 | -
Biotin:CoA ligase (AMP-forming) | BIOT + ATP → Biotinyl-5-AMP + PPi | cytosol | 6.2.1.11, 6.3.4.10, 6.3.4.11 | chyo:CHH_1571 | -
Biotinyl-5'-AMP:apo-[carboxylase] ligase (AMP-forming) | Apo-[carboxylase] + Biotinyl-5-AMP ⇌ AMP + 2 H+ + Holo-[carboxylase] | cytosol | 6.3.4.10, 6.3.4.11, 6.3.4.15 | chyo:CHH_1571 | -
6-Carboxyhexanoyl-Coa:L-Alanine C-Carboxyhexanoyltransferase (Decarboxylating) | Pimeloyl-CoA + L-Alanine + H+ ⇌ 8-Amino-7-oxononanoate + CoA + CO2 | cytosol | 2.3.1.47 | chyo:CHH_0389 | -
7,8-diaminonanoate transaminase | 8-Amino-7-oxononanoate + S-Adenosyl-L-methionine ⇌ 7-8-Diaminononanoate + S-Adenosyl-4-methylthio-2-oxobutanoate | cytosol | 2.6.1.62 | chyo:CHH_1187 | -
7,8-Diaminononanoate:carbon-dioxide cyclo-ligase | ATP + CO2 + 7-8-Diaminononanoate → Dethiobiotin + ADP + Phosphate + 3 H+ | cytosol | 6.3.3.3 | chyo:CHH_0386 | -

Subsystem: Biotin metabolism